Retinol metabolism in an organism or community that the file does not name
Subsystem of Unconfirmed_Organism:_Genus_species_SEED_model (diCenzo-GC/M14_genome_analyses), a genome-scale metabolic model of an organism or community that the file does not name. It holds 7 reactions and 15 genes.
The model file names no subsystems; reactions are grouped by the subsystem or pathway that their identifiers have in BiGG, VMH, KEGG or MetaCyc, so a group may be only a fragment of its pathway.

reaction | equation | compartment | EC | gene rule | PMID
Palmitoyl-CoA:retinol O-acyltransferase | Palmitoyl-CoA + 11-cis-Retinol <=> CoA + 11-cis-Retinyl palmitate | cytosol_0 | 2.3.1.76 | BLJAPNOD_05761 or CDS_4718 or BLJAPNOD_04794 | -
retinal:NAD+ oxidoreductase | H2O + NAD + 9-cis-Retinal <=> NADH + 2 H+ + 9-cis-Retinoic acid | cytosol_0 | 1.2.1.36 | CDS_1435 | -
Palmitoyl-CoA:retinol O-acyltransferase | Palmitoyl-CoA + Retinol <=> CoA + Retinol palmitate | cytosol_0 | 2.3.1.76 | BLJAPNOD_04794 or CDS_4718 or BLJAPNOD_05761 | -
Retinyl-palmitate palmitohydrolase | H2O + Retinol palmitate <=> H+ + Palmitate + Retinol | cytosol_0 | 3.1.1.-, 3.1.1.1, 3.1.1.21 | BLJAPNOD_03882 | -
Acyl-CoA:retinol O-acyltransferase | Retinol + Acyl-CoA <=> CoA + H+ + Retinyl ester | cytosol_0 | 2.3.1.76 | BLJAPNOD_04794 or CDS_4718 or BLJAPNOD_05761 | -
Retinol:NAD+ oxidoreductase | NAD + Retinol <=> NADH + H+ + Retinal | cytosol_0 | 1.1.1.1, 1.1.1.105 | BLJAPNOD_03680 or BLJAPNOD_06267 or BLJAPNOD_06103 or BLJAPNOD_01367 or BLJAPNOD_02508 or CDS_3869 or BLJAPNOD_02048 or CDS_3611 or BLJAPNOD_01679 or BLJAPNOD_03941 | -
retinal:NAD+ oxidoreductase | H2O + NAD + Retinal <=> NADH + 2 H+ + Tretin M | cytosol_0 | 1.2.1.36 | CDS_1435 | -

Genes: BLJAPNOD_04794, CDS_4718, BLJAPNOD_05761, BLJAPNOD_03882, BLJAPNOD_03680, BLJAPNOD_06267, BLJAPNOD_06103, BLJAPNOD_01367, BLJAPNOD_02508, CDS_3869, BLJAPNOD_02048, CDS_3611, BLJAPNOD_01679, BLJAPNOD_03941, CDS_1435